beta-Lactam resistance - Prosthecochloris sp. SCSIO W1103
KEGG pathway proi01501
Organism: Prosthecochloris sp. SCSIO W1103 (Prokaryotes > Bacteria > Chlorobiota > Prosthecochloris)
Projected from a reference pathway through KEGG orthologs, so not all of it need apply to this organism.
Only part of this genome's gene assignments is listed here.
Class: Human Diseases > Drug resistance: antimicrobial

The beta-lactam antibiotics are the most widely used group of antibiotics, which exert their effect by interfering with the structural crosslinking of peptidoglycans in bacterial cell walls. Over the past decades, a rapid increase in the number of beta-lactam-resistant clinical isolates is observed. Bacterial resistance to beta-lactam antibiotics can be achieved by any of the following strategies: producing inactivating enzymes called beta-lactamases, altering the beta-lactam targets of penicillin-binding proteins (PBPs), reducing transport of beta-lactams into the periplasmic space via changes in porins, and using the mechanisms for exclusion of beta-lactams by way of efflux pumps. Resistance may result from intrinsic properties of organisms, through gene mutations, and through plasmid- and transposon-specified genes.

Interactions and regulation (reference wiring, genes placed by orthology):
- Key: -> activation, -| inhibition, => induced expression, =| repressed expression, --- binding, -+- dissociation, ..> indirect effect, -/- lost interaction, ... state change.
- OO005_07535 [oxa] -| beta-Lactam antibiotics
- beta-Lactam antibiotics -| mrdA; the complex of OO005_07460 [acrB] + OO005_07485 [acrA] + OO005_04355 [tolC] group (OO005_04355 [tolC], OO005_06080 [tolC], OO005_07845 [tolC], OO005_10790 [tolC], OO005_11995 [tolC])

Genes:
- OO005_07485: efflux RND transporter periplasmic adaptor subunit [K03585]
- mrdA (OO005_03410): penicillin-binding protein 2 [K05515; EC 3.4.16.4]
- OO005_04355: TolC family protein [K12340]
- OO005_06080: TolC family protein [K12340]
- OO005_07845: TolC family protein [K12340]
- OO005_10790: TolC family protein [K12340]
- OO005_11995: TolC family protein [K12340]
- OO005_07535: penicillin-binding transpeptidase domain-containing protein [K17838; EC 3.5.2.6]
- OO005_07460: efflux RND transporter permease subunit [K18138]
